Pathway: Metabolic pathways - Lutra lutra (Eurasian river otter) (part 6 of 15)
KEGG pathway llv01100
Organism: Lutra lutra (Eurasian river otter) (Eukaryotes > Animals > Mammals > Carnivora)
Projected from a reference pathway through KEGG orthologs, so not all of it need apply to this organism.

Glycosphingolipid biosynthesis, ganglio series, LacCer => GT3 (module M00069, complete in this genome)
2) GM3 <=> GD3. CMP-N-acetylneuraminate + GM3 <=> CMP + GD3 (R05940, EC 2.4.3.8). Catalysed by alpha-N-acetylneuraminate alpha-2,8-sialyltransferase (sialyltransferase 8A): ST8SIA1 (125107481).
3) GD3 <=> GT3. CMP-N-acetylneuraminate + GD3 <=> CMP + GT3 (R05947, EC 2.4.3.8). Catalysed by alpha-N-acetyl-neuraminate alpha-2,8-sialyltransferase (sialyltransferase 8E): ST8SIA5 (125082459); alpha-N-acetylneuraminate alpha-2,8-sialyltransferase (sialyltransferase 8A): ST8SIA1.

Phosphatidylcholine (PC) biosynthesis, choline => PC (module M00090, complete in this genome)
1) Choline <=> Choline phosphate. ATP + Choline <=> ADP + Choline phosphate (R01021, EC 2.7.1.32). Catalysed by choline/ethanolamine kinase: CHKA (125078800), CHKB (125106777).
2) Choline phosphate <=> CDP-choline. CTP + Choline phosphate <=> Diphosphate + CDP-choline (R01890, EC 2.7.7.15). Catalysed by choline-phosphate cytidylyltransferase: PCYT1B (125092005), PCYT1A (125102728).
3) CDP-choline <=> Phosphatidylcholine. CDP-choline + 1,2-Diacyl-sn-glycerol <=> CMP + Phosphatidylcholine (R01321, EC 2.7.8.2). Catalysed by diacylglycerol cholinephosphotransferase: CHPT1 (125106766); choline/ethanolamine phosphotransferase: CEPT1 (125096910).

Phosphatidylcholine (PC) biosynthesis, PE => PC (module M00091, complete in this genome)
1) Phosphatidylethanolamine <=> Phosphatidyl-N-methylethanolamine. S-Adenosyl-L-methionine + Phosphatidylethanolamine <=> S-Adenosyl-L-homocysteine + Phosphatidyl-N-methylethanolamine (R02056, EC 2.1.1.17). Catalysed by phosphatidylethanolamine/phosphatidyl-N-methylethanolamine N-methyltransferase: PEMT (125087874).
2) Phosphatidyl-N-methylethanolamine <=> Phosphatidyl-N-dimethylethanolamine. S-Adenosyl-L-methionine + Phosphatidyl-N-methylethanolamine <=> S-Adenosyl-L-homocysteine + Phosphatidyl-N-dimethylethanolamine (R03424, EC 2.1.1.71). Catalysed by phosphatidylethanolamine/phosphatidyl-N-methylethanolamine N-methyltransferase: PEMT.
3) Phosphatidyl-N-dimethylethanolamine <=> Phosphatidylcholine. S-Adenosyl-L-methionine + Phosphatidyl-N-dimethylethanolamine <=> S-Adenosyl-L-homocysteine + Phosphatidylcholine (R01320, EC 2.1.1.71). Catalysed by phosphatidylethanolamine/phosphatidyl-N-methylethanolamine N-methyltransferase: PEMT.

Phosphatidylethanolamine (PE) biosynthesis, ethanolamine => PE (module M00092, complete in this genome)
1) Ethanolamine <=> Ethanolamine phosphate. ATP + Ethanolamine <=> ADP + Ethanolamine phosphate (R01468, EC 2.7.1.82). Catalysed by ethanolamine kinase: ETNK2 (125085709), ETNK1 (125106430); choline/ethanolamine kinase: CHKA, CHKB.
2) Ethanolamine phosphate <=> CDP-ethanolamine. CTP + Ethanolamine phosphate <=> Diphosphate + CDP-ethanolamine (R02038, EC 2.7.7.14). Catalysed by ethanolamine-phosphate cytidylyltransferase: PCYT2 (125088147).
3) CDP-ethanolamine <=> Phosphatidylethanolamine. CDP-ethanolamine + 1,2-Diacyl-sn-glycerol <=> CMP + Phosphatidylethanolamine (R02057, EC 2.7.8.1). Catalysed by ethanolaminephosphotransferase: SELENOI (125108852); choline/ethanolamine phosphotransferase: CEPT1.

Glycogen biosynthesis, glucose-1P => glycogen/starch (module M00854, complete in this genome)
1) D-Glucose 1-phosphate <=> UDP-glucose. Reaction R00289 (UGP2), as in step 1 of module M00129.
2) UDP-glucose <=> Amylose. UDP-glucose + Amylose <=> UDP + Amylose (R00292, EC 2.4.1.11). Catalysed by glycogen synthase: GYS1 (125089398), GYS2 (125107979); glycogenin: GYG2 (125092106), GYG1 (125098526).
3) From the substrate of step 1: D-Glucose 1-phosphate <=> ADP-glucose. Reaction R00948. No gene is listed for this step.
4) ADP-glucose <=> Amylose. Reaction R02421. No gene is listed for this step.
5) Amylose <=> Starch (R02110, EC 2.4.1.18). Catalysed by 1,4-alpha-glucan branching enzyme: GBE1 (125095679).

Betaine metabolism, animals, betaine => glycine (module M00974, complete in this genome)
1) Betaine <=> N,N-Dimethylglycine. Betaine + L-Homocysteine <=> N,N-Dimethylglycine + L-Methionine (R02821, EC 2.1.1.5). Catalysed by betaine-homocysteine S-methyltransferase: BHMT (125100501).
2) N,N-Dimethylglycine <=> Sarcosine. N,N-Dimethylglycine + Tetrahydrofolate + Electron-transferring flavoprotein <=> Sarcosine + 5,10-Methylenetetrahydrofolate + Reduced electron-transferring flavoprotein (R01565, EC 1.5.8.4). Catalysed by dimethylglycine dehydrogenase: DMGDH (125100500).
3) Sarcosine <=> Glycine. Sarcosine + Tetrahydrofolate + Electron-transferring flavoprotein <=> Glycine + 5,10-Methylenetetrahydrofolate + Reduced electron-transferring flavoprotein (R00611, EC 1.5.8.3). Catalysed by sarcosine dehydrogenase: SARDH (125083188).

GDP-Man biosynthesis, Man => GDP-Man (module M01015, complete in this genome)
1) D-Mannose <=> D-Mannose 6-phosphate. ATP + D-Mannose <=> ADP + D-Mannose 6-phosphate (R01326, EC 2.7.1.1). Catalysed by hexokinase: HK1, HKDC1, HK3, HK2.
2) D-Mannose 6-phosphate <=> D-Mannose 1-phosphate (R01818, EC 5.4.2.8). Catalysed by phosphomannomutase: PMM2 (125090167), PMM1 (125107181).
3) D-Mannose 1-phosphate <=> GDP-mannose. GTP + D-Mannose 1-phosphate <=> Diphosphate + GDP-mannose (R00885, EC 2.7.7.13). Catalysed by mannose-1-phosphate guanylyltransferase: GMPPB (125080095), 125090266, GMPPA (125095892).

GABA biosynthesis, eukaryotes, putrescine => GABA (module M00135, complete in this genome)
1) Putrescine <=> N-Acetylputrescine. Reaction R01156. No gene is listed for this step.
2) N-Acetylputrescine <=> N4-Acetylaminobutanal. N-Acetylputrescine + H2O + Oxygen <=> N4-Acetylaminobutanal + Ammonia + Hydrogen peroxide (R04025, EC 1.4.3.4). Catalysed by monoamine oxidase: MAOA (125091588), MAOB (125091589).
3) N4-Acetylaminobutanal <=> 4-Acetamidobutanoate. N4-Acetylaminobutanal + NAD+ + H2O <=> 4-Acetamidobutanoate + NADH + H+ (R05050, EC 1.2.1.3). Catalysed by aldehyde dehydrogenase (NAD+): ALDH2 (125082575), ALDH1B1 (125084014), 125084045, ALDH3A2 (125086830), 125088409, ALDH16A1 (125089050); aldehyde dehydrogenase family 9 member A1: ALDH9A1 (125086052); aldehyde dehydrogenase family 7 member A1: ALDH7A1.
4) 4-Acetamidobutanoate <=> 4-Aminobutanoate. Reaction R01987. No gene is listed for this step.

Lactosylceramide biosynthesis (module M00066, complete in this genome)
1) N-Acylsphingosine <=> Glucosylceramide. UDP-glucose + N-Acylsphingosine <=> UDP + Glucosylceramide (R01497, EC 2.4.1.80). Catalysed by ceramide glucosyltransferase: UGCG (125083361).
2) Glucosylceramide <=> Lactosylceramide. Glucosylceramide + UDP-alpha-D-galactose <=> Lactosylceramide + UDP (R03354, EC 2.4.1.274). Catalysed by beta-1,4-galactosyltransferase 6: B4GALT6 (125082287); beta-1,4-galactosyltransferase 5: B4GALT5 (125108609).

Glutathione biosynthesis, glutamate => glutathione (module M00118, complete in this genome)
1) L-Glutamate <=> gamma-L-Glutamyl-L-cysteine. ATP + L-Glutamate + L-Cysteine <=> ADP + Orthophosphate + gamma-L-Glutamyl-L-cysteine (R00894, EC 6.3.2.2). Catalysed by glutamate---cysteine ligase catalytic subunit: GCLC (125102208); glutamate---cysteine ligase regulatory subunit: GCLM (125098033).
2) gamma-L-Glutamyl-L-cysteine <=> Glutathione. ATP + gamma-L-Glutamyl-L-cysteine + Glycine <=> ADP + Orthophosphate + Glutathione (R00497, EC 6.3.2.3). Catalysed by glutathione synthase: GSS (125108375).

Cholecalciferol biosynthesis (module M00103, complete in this genome)
1) 7-Dehydrocholesterol <=> Vitamin D3. 7-Dehydrocholesterol + hn <=> Vitamin D3 (R03311). Non-enzymatic.
2) Vitamin D3 <=> Calcidiol. Calcidiol + [Oxidized NADPH---hemoprotein reductase] + H2O <=> Vitamin D3 + [Reduced NADPH---hemoprotein reductase] + Oxygen (R03611, EC 1.14.14.24). Catalysed by vitamin D 25-hydroxylase: 125079613.
3) Calcidiol <=> Calcitriol. Calcidiol + 2 Reduced adrenal ferredoxin + 2 H+ + Oxygen <=> Calcitriol + Oxidized adrenal ferredoxin + H2O (R03610, EC 1.14.15.18). Catalysed by calcidiol 1-monooxygenase (25-hydroxyvitamin D3 1alpha-hydroxylase): 125106498.

Sphingosine degradation (module M00100, complete in this genome)
1) Sphingosine <=> Sphingosine 1-phosphate. Sphingosine + ATP <=> Sphingosine 1-phosphate + ADP (R01926, EC 2.7.1.91). Catalysed by sphingosine kinase: SPHK1 (125086829), SPHK2 (125088644).
2) Sphingosine 1-phosphate <=> Ethanolamine phosphate. Sphingosine 1-phosphate <=> Ethanolamine phosphate + Hexadecenal (R06516, EC 4.1.2.27). Catalysed by sphinganine-1-phosphate aldolase: SGPL1 (125084649).

Glycosphingolipid biosynthesis, globo-series, LacCer => Gb4Cer (module M00068, complete in this genome)
1) Lactosylceramide <=> Globotriaosylceramide. UDP-D-galactose + Lactosylceramide <=> UDP + Globotriaosylceramide (R05960, EC 2.4.1.228). Catalysed by lactosylceramide 4-alpha-galactosyltransferase: A4GALT (125107394).
2) Globotriaosylceramide <=> Globoside. UDP-N-acetyl-D-galactosamine + Globotriaosylceramide <=> UDP + Globoside (R05962, EC 2.4.1.79). Catalysed by galactosylgalactosylglucosylceramide beta-D-acetylgalactosaminyltransferase: B3GALNT1 (125099839).

Glycosphingolipid biosynthesis, lacto-series, LacCer => Lc4Cer (module M00070, complete in this genome)
1) Lactosylceramide <=> Lc3Cer. UDP-N-acetyl-D-glucosamine + Lactosylceramide <=> UDP + Lc3Cer (R05971, EC 2.4.1.206). Catalysed by beta-1,3-N-acetylglucosaminyltransferase 5: B3GNT5 (125100933).
2) Lc3Cer <=> Lc4Cer. UDP-D-galactose + Lc3Cer <=> UDP + Lc4Cer (R06006, EC 2.4.1.86). Catalysed by beta-1,3-galactosyltransferase 5: B3GALT5 (125094062); beta-1,3-galactosyltransferase 1: B3GALT1 (125095755); beta-1,3-galactosyltransferase 2: B3GALT2 (125085436).

Glycogen degradation, glycogen => glucose-6P (module M00855, complete in this genome)
1) Starch <=> D-Glucose 1-phosphate. Starch + Orthophosphate <=> Amylose + D-Glucose 1-phosphate (R02111, EC 2.4.1.1). Catalysed by glycogen phosphorylase: PYGM (125078502), PYGL (125104981), PYGB (125108425); glycogen debranching enzyme: AGL (125096917).
2) D-Glucose 1-phosphate <=> D-Glucose 6-phosphate (R08639, EC 5.4.2.2). Catalysed by phosphoglucomutase: PGM1 (125097993), 125100008.

Lipoic acid biosynthesis, eukaryotes, octanoyl-ACP => dihydrolipoyl-H (module M00882, complete in this genome)
1) Octanoyl-[acp] <=> [Glycine cleavage system H]-N6-octanoyl-L-lysine. Octanoyl-[acp] + Glycine cleavage system H <=> [Glycine cleavage system H]-N6-octanoyl-L-lysine + Acyl-carrier protein (R12428, EC 2.3.1.181). Catalysed by lipoyl(octanoyl) transferase 2: LIPT2 (125079583).
2) [Glycine cleavage system H]-N6-octanoyl-L-lysine <=> Dihydrolipoylprotein. [Glycine cleavage system H]-N6-octanoyl-L-lysine + [Fe-S] cluster scaffold protein carrying a [4Fe-4S]2+ cluster + 2 S-Adenosyl-L-methionine + 2 Reduced [2Fe-2S] ferredoxin + 8 H+ <=> Dihydrolipoylprotein + [Fe-S] cluster scaffold protein + 2 Hydrogen sulfide + 4 Fe2+ + 2 L-Methionine + 2 5'-Deoxyadenosine + 2 Oxidized [2Fe-2S] ferredoxin (R12424, EC 2.8.1.8). Catalysed by lipoyl synthase: LIAS (125093651).

GDP-L-Fuc biosynthesis, GDP-Man => GDP-L-Fuc (module M01016, complete in this genome)
1) GDP-mannose <=> GDP-4-dehydro-6-deoxy-D-mannose. GDP-mannose <=> GDP-4-dehydro-6-deoxy-D-mannose + H2O (R00888, EC 4.2.1.47). Catalysed by GDPmannose 4,6-dehydratase: GMDS (125102789).
2) GDP-4-dehydro-6-deoxy-D-mannose <=> GDP-L-fucose. GDP-L-fucose + NADP+ <=> GDP-4-dehydro-6-deoxy-D-mannose + NADPH + H+ (R05692, EC 1.1.1.271). Catalysed by GDP-L-fucose synthase: GFUS (125097202).

GDP-L-Fuc biosynthesis, L-Fuc => GDP-L-Fuc (module M01001, complete in this genome)
1) L-Fucose <=> L-Fucose 1-phosphate. ATP + L-Fucose <=> ADP + L-Fucose 1-phosphate (R03161, EC 2.7.1.52). Catalysed by fucokinase: FCSK (125089059).
2) L-Fucose 1-phosphate <=> GDP-L-fucose. GTP + L-Fucose 1-phosphate <=> Diphosphate + GDP-L-fucose (R01951, EC 2.7.7.30). Catalysed by fucose-1-phosphate guanylyltransferase: FPGT (125097665).

Bile acid biosynthesis, cholesterol => cholate/chenodeoxycholate (module M00104, partly present)
1) Cholesterol <=> 7alpha-Hydroxycholesterol. Cholesterol + Oxygen + [Reduced NADPH---hemoprotein reductase] <=> 7alpha-Hydroxycholesterol + [Oxidized NADPH---hemoprotein reductase] + H2O (R01463, EC 1.14.14.23). Catalysed by cholesterol 7alpha-monooxygenase: 125099217.
2) 7alpha-Hydroxycholesterol <=> 7alpha-Hydroxycholest-4-en-3-one. 7alpha-Hydroxycholesterol + NAD+ <=> 7alpha-Hydroxycholest-4-en-3-one + NADH + H+ (R04263, EC 1.1.1.181). Catalysed by cholest-5-ene-3beta,7alpha-diol 3beta-dehydrogenase: HSD3B7 (125091092).
3) 7alpha-Hydroxycholest-4-en-3-one <=> 4-Cholesten-7alpha,12alpha-diol-3-one. 7alpha-Hydroxycholest-4-en-3-one + [Reduced NADPH---hemoprotein reductase] + Oxygen <=> 4-Cholesten-7alpha,12alpha-diol-3-one + [Oxidized NADPH---hemoprotein reductase] + H2O (R04826, EC 1.14.14.139). Catalysed by sterol 12-alpha-hydroxylase: 125105604.
4) 4-Cholesten-7alpha,12alpha-diol-3-one <=> 7alpha,12alpha-Dihydroxy-5beta-cholestan-3-one. 7alpha,12alpha-Dihydroxy-5beta-cholestan-3-one + NADP+ <=> 4-Cholesten-7alpha,12alpha-diol-3-one + NADPH + H+ (R04823, EC 1.3.1.3). Catalysed by 3-oxo-5-beta-steroid 4-dehydrogenase: AKR1D1 (125081360).
5) 7alpha,12alpha-Dihydroxy-5beta-cholestan-3-one <=> 3alpha,7alpha,12alpha-Trihydroxy-5beta-cholestane. Reaction R04824 or R04825. No gene is listed for this step.
6) 3alpha,7alpha,12alpha-Trihydroxy-5beta-cholestane <=> 3alpha,7alpha,12alpha,26-Tetrahydroxy-5beta-cholestane. 3alpha,7alpha,12alpha-Trihydroxy-5beta-cholestane + Oxygen + 2 H+ + 2 Reduced adrenal ferredoxin <=> 3alpha,7alpha,12alpha,26-Tetrahydroxy-5beta-cholestane + H2O + 2 Oxidized adrenal ferredoxin (R04807, EC 1.14.15.15). Catalysed by cholestanetriol 26-monooxygenase: 125095290.
7) 3alpha,7alpha,12alpha,26-Tetrahydroxy-5beta-cholestane <=> 3alpha,7alpha,12alpha-Trihydroxy-5beta-cholestan-26-al (R08759, EC 1.14.15.15). Catalysed by cholestanetriol 26-monooxygenase: 125095290.
8) 3alpha,7alpha,12alpha-Trihydroxy-5beta-cholestan-26-al <=> 3alpha,7alpha,12alpha-Trihydroxy-5beta-cholestanoate. 3alpha,7alpha,12alpha-Trihydroxy-5beta-cholestan-26-al + Oxygen + 2 H+ + 2 Reduced adrenal ferredoxin <=> 3alpha,7alpha,12alpha-Trihydroxy-5beta-cholestanoate + H2O + 2 Oxidized adrenal ferredoxin (R08761, EC 1.14.15.15). Catalysed by cholestanetriol 26-monooxygenase: 125095290.
9) 3alpha,7alpha,12alpha-Trihydroxy-5beta-cholestanoate <=> (25R)-3alpha,7alpha,12alpha-Trihydroxy-5beta-cholestan-26-oyl-CoA. 3alpha,7alpha,12alpha-Trihydroxy-5beta-cholestanoate + ATP + CoA <=> (25R)-3alpha,7alpha,12alpha-Trihydroxy-5beta-cholestan-26-oyl-CoA + AMP + Diphosphate (R08733, EC 6.2.1.7). Catalysed by solute carrier family 27 (fatty acid transporter), member 5: SLC27A5.
10) (25R)-3alpha,7alpha,12alpha-Trihydroxy-5beta-cholestan-26-oyl-CoA <=> (25S)-3alpha,7alpha,12alpha-Trihydroxy-5beta-cholestan-26-oyl-CoA (R08734, EC 5.1.99.4). Catalysed by alpha-methylacyl-CoA racemase: AMACR (125099998).
11) (25S)-3alpha,7alpha,12alpha-Trihydroxy-5beta-cholestan-26-oyl-CoA <=> (24E)-3alpha,7alpha,12alpha-Trihydroxy-5beta-cholest-24-enoyl-CoA. Reaction R08735 (ACOX2), as in step 1 of module M00862.
12) (24E)-3alpha,7alpha,12alpha-Trihydroxy-5beta-cholest-24-enoyl-CoA <=> (24R,25R)-3alpha,7alpha,12alpha,24-Tetrahydroxy-5beta-cholestanoyl-CoA. Reaction R04813 (HSD17B4), as in step 2 of module M00862.
13) (24R,25R)-3alpha,7alpha,12alpha,24-Tetrahydroxy-5beta-cholestanoyl-CoA <=> 3alpha,7alpha,12alpha-Trihydroxy-5beta-24-oxocholestanoyl-CoA. Reaction R04812 (HSD17B4), as in step 3 of module M00862.
14) 3alpha,7alpha,12alpha-Trihydroxy-5beta-24-oxocholestanoyl-CoA <=> Choloyl-CoA. Reaction R03719 (SCP2), as in step 4 of module M00862.
15) Choloyl-CoA <=> Cholic acid. Choloyl-CoA + H2O <=> Cholic acid + CoA (R07296, EC 3.1.2.27). Catalysed by bile acid-CoA:amino acid N-acyltransferase: 125082990, 125083316; acyl-CoA thioesterase 8: ACOT8 (125108322).
16) From the product of step 2: 7alpha-Hydroxycholest-4-en-3-one <=> 7alpha-Hydroxy-5beta-cholestan-3-one. 7alpha-Hydroxy-5beta-cholestan-3-one + NADP+ <=> 7alpha-Hydroxycholest-4-en-3-one + NADPH + H+ (R04817, EC 1.3.1.3). Catalysed by 3-oxo-5-beta-steroid 4-dehydrogenase: AKR1D1.
17) 7alpha-Hydroxy-5beta-cholestan-3-one <=> 3alpha,7alpha-Dihydroxy-5beta-cholestane. Reaction R04818 or R04819. No gene is listed for this step.
18) 3alpha,7alpha-Dihydroxy-5beta-cholestane <=> 3alpha,7alpha,26-Trihydroxy-5beta-cholestane. 3alpha,7alpha-Dihydroxy-5beta-cholestane + Oxygen + 2 H+ + 2 Reduced adrenal ferredoxin <=> 3alpha,7alpha,26-Trihydroxy-5beta-cholestane + H2O + 2 Oxidized adrenal ferredoxin (R04806, EC 1.14.15.15). Catalysed by cholestanetriol 26-monooxygenase: 125095290.
19) 3alpha,7alpha,26-Trihydroxy-5beta-cholestane <=> 3alpha,7alpha-Dihydroxy-5beta-cholestan-26-al (R08758, EC 1.14.15.15). Catalysed by cholestanetriol 26-monooxygenase: 125095290.
20) 3alpha,7alpha-Dihydroxy-5beta-cholestan-26-al <=> 3alpha,7alpha-Dihydroxy-5beta-cholestanate. 3alpha,7alpha-Dihydroxy-5beta-cholestan-26-al + Oxygen + 2 H+ + 2 Reduced adrenal ferredoxin <=> 3alpha,7alpha-Dihydroxy-5beta-cholestanate + H2O + 2 Oxidized adrenal ferredoxin (R08760, EC 1.14.15.15). Catalysed by cholestanetriol 26-monooxygenase: 125095290.
21) 3alpha,7alpha-Dihydroxy-5beta-cholestanate <=> (25R)-3alpha,7alpha-Dihydroxy-5beta-cholestanoyl-CoA. 3alpha,7alpha-Dihydroxy-5beta-cholestanate + ATP + CoA <=> (25R)-3alpha,7alpha-Dihydroxy-5beta-cholestanoyl-CoA + AMP + Diphosphate (R08738, EC 6.2.1.7). Catalysed by solute carrier family 27 (fatty acid transporter), member 5: SLC27A5.
22) (25R)-3alpha,7alpha-Dihydroxy-5beta-cholestanoyl-CoA <=> (25S)-3alpha,7alpha-Dihydroxy-5beta-cholestanoyl-CoA (R08739, EC 5.1.99.4). Catalysed by alpha-methylacyl-CoA racemase: AMACR.
23) (25S)-3alpha,7alpha-Dihydroxy-5beta-cholestanoyl-CoA <=> (24E)-3alpha,7alpha-Dihydroxy-5beta-cholest-24-enoyl-CoA. Reaction R08740 (ACOX2), as in step 5 of module M00862.
24) (24E)-3alpha,7alpha-Dihydroxy-5beta-cholest-24-enoyl-CoA <=> (24R,25R)-3alpha,7alpha,24-Trihydroxy-5beta-cholestanoyl-CoA. Reaction R04809 (HSD17B4), as in step 6 of module M00862.
25) (24R,25R)-3alpha,7alpha,24-Trihydroxy-5beta-cholestanoyl-CoA <=> 3alpha,7alpha-Dihydroxy-5beta-24-oxocholestanoyl-CoA. Reaction R04810 (HSD17B4), as in step 7 of module M00862.
26) 3alpha,7alpha-Dihydroxy-5beta-24-oxocholestanoyl-CoA <=> Chenodeoxycholoyl-CoA. Reaction R04811 (SCP2), as in step 8 of module M00862.
27) Chenodeoxycholoyl-CoA <=> Chenodeoxycholate. Chenodeoxycholate + CoA <=> Chenodeoxycholoyl-CoA + H2O (R03974, EC 3.1.2.27). Catalysed by bile acid-CoA:amino acid N-acyltransferase: 125082990, 125083316; acyl-CoA thioesterase 8: ACOT8.

Photorespiration (module M00532, partly present)
1) D-Ribulose 1,5-bisphosphate <=> 2-Phosphoglycolate + 3-Phospho-D-glycerate. Reaction R03140. No gene is listed for this step.
2) 2-Phosphoglycolate <=> Glycolate. 2-Phosphoglycolate + H2O <=> Glycolate + Orthophosphate (R01334, EC 3.1.3.18). Catalysed by phosphoglycolate phosphatase: PGP (125090388), 125098166.
3) Glycolate + Oxygen <=> Glyoxylate + Hydrogen peroxide (R00475, EC 1.1.3.15). Catalysed by (S)-2-hydroxy-acid oxidase: HAO2 (125098977), HAO1 (125109747).
4) Hydrogen peroxide => Oxygen. 2 Hydrogen peroxide <=> Oxygen + 2 H2O (R00009, EC 1.11.1.6). Catalysed by catalase: CAT (125078629).
5) From the product of step 3: Glyoxylate + L-Glutamate <=> 2-Oxoglutarate + Glycine. Glycine + 2-Oxoglutarate <=> Glyoxylate + L-Glutamate (R00372, EC 2.6.1.44). Catalysed by alanine-glyoxylate transaminase / (R)-3-amino-2-methylpropionate-pyruvate transaminase: AGXT2 (125100800); alanine-glyoxylate transaminase / serine-glyoxylate transaminase / serine-pyruvate transaminase: AGXT (125096069).
- Alternative to step 5: Glyoxylate <=> Glycine. L-Alanine + Glyoxylate <=> Pyruvate + Glycine (R00369, EC 2.6.1.44). Catalysed by alanine-glyoxylate transaminase / (R)-3-amino-2-methylpropionate-pyruvate transaminase: AGXT2; alanine-glyoxylate transaminase / serine-glyoxylate transaminase / serine-pyruvate transaminase: AGXT.
6) Glycine <=> L-Serine. Reaction R00945 (125081052, SHMT1, 125092247, SHMT2), as in step 1 of module M00141.
7) L-Serine + Glyoxylate <=> Hydroxypyruvate + Glycine (R00588, EC 2.6.1.45). Catalysed by alanine-glyoxylate transaminase / serine-glyoxylate transaminase / serine-pyruvate transaminase: AGXT.
8) Hydroxypyruvate <=> D-Glycerate. D-Glycerate + NAD+ <=> Hydroxypyruvate + NADH + H+ (R01388, EC 1.1.1.81). Catalysed by glyoxylate/hydroxypyruvate reductase: GRHPR (125083140). Alternatively: D-Glycerate + NADP+ <=> Hydroxypyruvate + NADPH + H+ (R01392, EC 1.1.1.79, 1.1.1.81). Catalysed by glyoxylate/hydroxypyruvate reductase: GRHPR.
9) D-Glycerate <=> 3-Phospho-D-glycerate. Reaction R01514. No gene is listed for this step.
10) From the product of step 7: Glycine <=> Ammonia. Reaction R01221 (GLDC, DLD, AMT, 125094216), as in step 4 of module M00621.

Tetrahydrofolate biosynthesis, GTP => THF (module M00126, partly present)
1) GTP <=> Formamidopyrimidine nucleoside triphosphate. Reaction R00428 (GCH1), as in step 1 of module M00842.
2) Formamidopyrimidine nucleoside triphosphate <=> 2,5-Diaminopyrimidine nucleoside triphosphate. Reaction R05046 (GCH1), as in step 2 of module M00842.
3) 2,5-Diaminopyrimidine nucleoside triphosphate <=> 2,5-Diamino-6-(5'-triphosphoryl-3',4'-trihydroxy-2'-oxopentyl)-amino-4-oxopyrimidine. Reaction R05048 (GCH1), as in step 3 of module M00842.
4) 2,5-Diamino-6-(5'-triphosphoryl-3',4'-trihydroxy-2'-oxopentyl)-amino-4-oxopyrimidine <=> 7,8-Dihydroneopterin 3'-triphosphate. Reaction R04639 (GCH1), as in step 4 of module M00842.
5) 7,8-Dihydroneopterin 3'-triphosphate <=> Dihydroneopterin phosphate. Reaction R04638. No gene is listed for this step.
6) Dihydroneopterin phosphate <=> 7,8-Dihydroneopterin. Reaction R04621. No gene is listed for this step.
- Alternative to steps 5-6: 7,8-Dihydroneopterin 3'-triphosphate <=> 7,8-Dihydroneopterin. 7,8-Dihydroneopterin 3'-triphosphate + 3 H2O <=> 7,8-Dihydroneopterin + 3 Orthophosphate (R04620, EC 3.1.3.1). Catalysed by alkaline phosphatase: ALPI (125095209), ALPL (125098637).
7) 7,8-Dihydroneopterin <=> 6-(Hydroxymethyl)-7,8-dihydropterin. Reaction R03504. No gene is listed for this step.
8) 6-(Hydroxymethyl)-7,8-dihydropterin <=> 6-Hydroxymethyl-7,8-dihydropterin diphosphate. Reaction R03503. No gene is listed for this step.
9) From the product of step 7: 6-(Hydroxymethyl)-7,8-dihydropterin <=> Dihydropteroate. Reaction R03066. No gene is listed for this step.
10) From the product of step 8: 6-Hydroxymethyl-7,8-dihydropterin diphosphate <=> Dihydropteroate. Reaction R03067. No gene is listed for this step.
11) Dihydropteroate <=> Dihydrofolate. ATP + Dihydropteroate + L-Glutamate <=> ADP + Orthophosphate + Dihydrofolate (R02237, EC 6.3.2.17). Catalysed by folylpolyglutamate synthase: FPGS (125083271).
12) Dihydrofolate <=> Tetrahydrofolate. Tetrahydrofolate + NAD+ <=> Dihydrofolate + NADH + H+ (R00936, EC 1.5.1.3). Catalysed by dihydrofolate reductase: DHFR (125099844). Alternatively: Tetrahydrofolate + NADP+ <=> Dihydrofolate + NADPH + H+ (R00939, EC 1.5.1.3). Catalysed by dihydrofolate reductase: DHFR.

Methionine salvage pathway (module M00034, partly present)
1) L-Methionine <=> S-Adenosyl-L-methionine. Reaction R00177 (MAT1A, MAT2B), as in step 1 of module M00035.
2) S-Adenosyl-L-methionine <=> S-Adenosylmethioninamine. S-Adenosyl-L-methionine + H+ <=> S-Adenosylmethioninamine + CO2 (R00178, EC 4.1.1.50). Catalysed by S-adenosylmethionine decarboxylase: 125092662, AMD1 (125102395).
3) S-Adenosylmethioninamine <=> 5'-Methylthioadenosine. S-Adenosylmethioninamine + Putrescine <=> 5'-Methylthioadenosine + Spermidine (R01920, EC 2.5.1.16). Catalysed by spermidine synthase: SRM (125098609).
4) 5'-Methylthioadenosine <=> 5-Methylthio-D-ribose. Reaction R01401. No gene is listed for this step.
5) 5-Methylthio-D-ribose <=> S-Methyl-5-thio-D-ribose 1-phosphate. Reaction R04143. No gene is listed for this step.
- Alternative to steps 4-5: 5'-Methylthioadenosine <=> S-Methyl-5-thio-D-ribose 1-phosphate. 5'-Methylthioadenosine + Orthophosphate <=> Adenine + S-Methyl-5-thio-D-ribose 1-phosphate (R01402, EC 2.4.2.28). Catalysed by 5'-methylthioadenosine phosphorylase: MTAP (125083918); purine-nucleoside/S-methyl-5'-thioadenosine phosphorylase / adenosine deaminase: LACC1.
6) S-Methyl-5-thio-D-ribose 1-phosphate <=> S-Methyl-5-thio-D-ribulose 1-phosphate (R04420, EC 5.3.1.23). Catalysed by methylthioribose-1-phosphate isomerase: MRI1 (125083781).
7) S-Methyl-5-thio-D-ribulose 1-phosphate <=> 2,3-Diketo-5-methylthiopentyl-1-phosphate. S-Methyl-5-thio-D-ribulose 1-phosphate <=> 2,3-Diketo-5-methylthiopentyl-1-phosphate + H2O (R07392, EC 4.2.1.109). Catalysed by methylthioribulose-1-phosphate dehydratase: APIP (125078501).
8) 2,3-Diketo-5-methylthiopentyl-1-phosphate <=> 2-Hydroxy-3-keto-5-methylthiopentenyl-1-phosphate. Reaction R07393. No gene is listed for this step.
9) 2-Hydroxy-3-keto-5-methylthiopentenyl-1-phosphate <=> 1,2-Dihydroxy-5-(methylthio)pent-1-en-3-one. Reaction R07394. No gene is listed for this step.
10) 1,2-Dihydroxy-5-(methylthio)pent-1-en-3-one <=> 4-Methylthio-2-oxobutanoic acid. 1,2-Dihydroxy-5-(methylthio)pent-1-en-3-one + Oxygen <=> 4-Methylthio-2-oxobutanoic acid + Formate (R07364, EC 1.13.11.54). Catalysed by 1,2-dihydroxy-3-keto-5-methylthiopentene dioxygenase: ADI1 (125108248).
11) 4-Methylthio-2-oxobutanoic acid <=> L-Methionine. 4-Methylthio-2-oxobutanoic acid + L-Glutamate <=> L-Methionine + 2-Oxoglutarate (R07396, EC 2.6.1.5). Catalysed by tyrosine aminotransferase: TAT.

De novo pyrimidine biosynthesis, glutamine (+ PRPP) => UMP (module M00051, partly present)
1) L-Glutamine <=> Carbamoyl phosphate. 2 ATP + L-Glutamine + HCO3- + H2O <=> 2 ADP + Orthophosphate + L-Glutamate + Carbamoyl phosphate (R00575, EC 6.3.5.5). Catalysed by carbamoyl-phosphate synthase / aspartate carbamoyltransferase / dihydroorotase: CAD (125108295).
2) Carbamoyl phosphate <=> N-Carbamoyl-L-aspartate. Carbamoyl phosphate + L-Aspartate <=> Orthophosphate + N-Carbamoyl-L-aspartate (R01397, EC 2.1.3.2). Catalysed by carbamoyl-phosphate synthase / aspartate carbamoyltransferase / dihydroorotase: CAD.
3) N-Carbamoyl-L-aspartate <=> (S)-Dihydroorotate. (S)-Dihydroorotate + H2O <=> N-Carbamoyl-L-aspartate (R01993, EC 3.5.2.3). Catalysed by carbamoyl-phosphate synthase / aspartate carbamoyltransferase / dihydroorotase: CAD.
4) (S)-Dihydroorotate <=> Orotate. (S)-Dihydroorotate + Quinone <=> Orotate + Hydroquinone (R01868, EC 1.3.5.2). Catalysed by dihydroorotate dehydrogenase: DHODH (125089733).
5) Orotate + 5-Phospho-alpha-D-ribose 1-diphosphate <=> Orotidine 5'-phosphate. Orotidine 5'-phosphate + Diphosphate <=> Orotate + 5-Phospho-alpha-D-ribose 1-diphosphate (R01870, EC 2.4.2.10). Catalysed by uridine monophosphate synthetase: UMPS (125103105).
6) Orotidine 5'-phosphate <=> UMP. Orotidine 5'-phosphate <=> UMP + CO2 (R00965, EC 4.1.1.23). Catalysed by uridine monophosphate synthetase: UMPS.

Malonate semialdehyde pathway, propanoyl-CoA => acetyl-CoA (module M00013, partly present)
1) Propanoyl-CoA <=> Propenoyl-CoA. Electron-transferring flavoprotein + Propanoyl-CoA <=> Reduced electron-transferring flavoprotein + Propenoyl-CoA (R04432, EC 1.3.8.1). Catalysed by butyryl-CoA dehydrogenase: ACADS. Alternatively: Propanoyl-CoA + Oxygen <=> Propenoyl-CoA + Hydrogen peroxide (R12356, EC 1.3.3.6). Catalysed by acyl-CoA oxidase: ACOX1, ACOX3.
2) Propenoyl-CoA <=> 3-Hydroxypropionyl-CoA. 3-Hydroxypropionyl-CoA <=> Propenoyl-CoA + H2O (R03045, EC 4.2.1.17). Catalysed by enoyl-CoA hydratase: ECHS1; enoyl-CoA hydratase / 3-hydroxyacyl-CoA dehydrogenase / 3,2-trans-enoyl-CoA isomerase: EHHADH; enoyl-CoA hydratase / long-chain 3-hydroxyacyl-CoA dehydrogenase: HADHA.
3) 3-Hydroxypropionyl-CoA <=> 3-Hydroxypropanoate. 3-Hydroxypropanoate + CoA <=> 3-Hydroxypropionyl-CoA + H2O (R03158, EC 3.1.2.4). Catalysed by 3-hydroxyisobutyryl-CoA hydrolase: HIBCH (125094905).
4) 3-Hydroxypropanoate <=> 3-Oxopropanoate. Reaction R01608. No gene is listed for this step.
5) 3-Oxopropanoate <=> Acetyl-CoA. 3-Oxopropanoate + CoA + NAD+ <=> Acetyl-CoA + CO2 + NADH + H+ (R00705, EC 1.2.1.18, 1.2.1.27). Catalysed by malonate-semialdehyde dehydrogenase (acetylating) / methylmalonate-semialdehyde dehydrogenase: ALDH6A1 (125105684). Alternatively: 3-Oxopropanoate + CoA + NADP+ <=> Acetyl-CoA + CO2 + NADPH + H+ (R00706, EC 1.2.1.18). Catalysed by malonate-semialdehyde dehydrogenase (acetylating) / methylmalonate-semialdehyde dehydrogenase: ALDH6A1.

Heme biosynthesis, bacteria, glutamyl-tRNA => coproporphyrin III => heme (module M00926, partly present)
1) L-Glutamyl-tRNA(Glu) <=> (S)-4-Amino-5-oxopentanoate. Reaction R04109. No gene is listed for this step.
2) (S)-4-Amino-5-oxopentanoate <=> 5-Aminolevulinate. Reaction R02272. No gene is listed for this step.
